A KEGG organism pathway
Organism: Yersinia ruckeri Big Creek 74 (serotype O2) (Prokaryotes > Bacteria > Enterobacteria > Yersinia) (part 6 of 8)
Derived from the reference map by orthology, which does not show that the pathway is active here.

## Further reactions
  (S)-Malate <=> Pyruvate + CO2. (S)-Malate + NADP+ <=> Pyruvate + CO2 + NADPH + H+ (R00216, EC 1.1.1.40). Catalysed by malate dehydrogenase (oxaloacetate-decarboxylating)(NADP+): UGYR_05420.
  sn-Glycerol 3-phosphate <=> 1-Acyl-sn-glycerol 3-phosphate. sn-Glycerol 3-phosphate + Acyl-CoA <=> 1-Acyl-sn-glycerol 3-phosphate + CoA (R00851, EC 2.3.1.15). Catalysed by glycerol-3-phosphate O-acyltransferase: UGYR_08445.
  1-Acyl-sn-glycerol 3-phosphate <=> Phosphatidate. Phosphatidate + CoA <=> 1-Acyl-sn-glycerol 3-phosphate + Acyl-CoA (R02241, EC 2.3.1.51). Catalysed by 1-acyl-sn-glycerol-3-phosphate acyltransferase: UGYR_07605.
  dTDP-4-dehydro-beta-L-rhamnose <=> dTDP-L-rhamnose. dTDP-L-rhamnose + NADP+ <=> dTDP-4-dehydro-beta-L-rhamnose + NADPH + H+ (R02777, EC 1.1.1.133). Catalysed by dTDP-4-dehydrorhamnose reductase: UGYR_14785.
  (S)-1-Pyrroline-5-carboxylate <=> L-Proline. L-Proline + NAD+ <=> (S)-1-Pyrroline-5-carboxylate + NADH + H+ (R01248, EC 1.5.1.2). Catalysed by pyrroline-5-carboxylate reductase: UGYR_07270.
  1,6-Anhydro-N-acetyl-beta-muramate <=> N-Acetylmuramic acid 6-phosphate. ATP + 1,6-Anhydro-N-acetyl-beta-muramate + H2O <=> ADP + N-Acetylmuramic acid 6-phosphate (R12755, EC 2.7.1.170). Catalysed by anhydro-N-acetylmuramic acid kinase: anmK (UGYR_02200).
  Prephenate <=> L-Arogenate. Oxaloacetate + L-Arogenate <=> L-Aspartate + Prephenate (R01731, EC 2.6.1.57). Catalysed by aromatic-amino-acid transaminase: UGYR_08400.
  alpha-D-Glucose 6-phosphate <=> D-Glucose 1-phosphate. D-Glucose 1-phosphate <=> alpha-D-Glucose 6-phosphate (R00959, EC 5.4.2.2). Catalysed by phosphoglucomutase: UGYR_15365.
  L-Arogenate <=> L-Phenylalanine. L-Arogenate <=> L-Phenylalanine + H2O + CO2 (R00691, EC 4.2.1.51). Catalysed by chorismate mutase / prephenate dehydratase: pheA.
  N-Acetyl-D-glucosamine <=> N-Acetyl-D-glucosamine 6-phosphate. ATP + N-Acetyl-D-glucosamine <=> ADP + N-Acetyl-D-glucosamine 6-phosphate (R01201, EC 2.7.1.59). Catalysed by N-acetylglucosamine kinase: UGYR_00380.
  L-Ornithine <=> Putrescine. L-Ornithine <=> Putrescine + CO2 (R00670, EC 4.1.1.17). Catalysed by ornithine decarboxylase: UGYR_12145.
  Hexadecanoic acid <=> Palmitoyl-CoA. ATP + Hexadecanoic acid + CoA <=> AMP + Palmitoyl-CoA + Diphosphate (R01280, EC 6.2.1.3). Catalysed by long-chain-fatty-acid---CoA ligase: UGYR_01080, UGYR_13085.
  Ubiquinone + NADH + H+ => Ubiquinol + NAD+. Ubiquinone + NADH + H+ + 4 H+ <=> Ubiquinol + NAD+ + 4 H+ (R11945, EC 7.1.1.2). Catalysed by NADH-quinone oxidoreductase subunit B: UGYR_04795; NADH-quinone oxidoreductase subunit E: UGYR_04785; NADH-quinone oxidoreductase subunit F: UGYR_04780; NADH-quinone oxidoreductase subunit G: UGYR_04775; NADH-quinone oxidoreductase subunit H: UGYR_04770; NADH-quinone oxidoreductase subunit I: UGYR_04765; NADH-quinone oxidoreductase subunit J: UGYR_04760; NADH-quinone oxidoreductase subunit K: UGYR_04755; NADH-quinone oxidoreductase subunit L: UGYR_04750; NADH-quinone oxidoreductase subunit M: UGYR_04745; NADH-quinone oxidoreductase subunit N: UGYR_04740; NADH-quinone oxidoreductase subunit C/D: UGYR_04790.
  D-Ribose 5-phosphate <=> 5-Phospho-alpha-D-ribose 1-diphosphate. ATP + D-Ribose 5-phosphate <=> AMP + 5-Phospho-alpha-D-ribose 1-diphosphate (R01049, EC 2.7.6.1). Catalysed by ribose-phosphate pyrophosphokinase: UGYR_00780.
  2-Oxoadipate <=> Glutaryl-CoA. 2-Oxoadipate + CoA + NAD+ <=> Glutaryl-CoA + CO2 + NADH + H+ (R01933, EC 1.2.1.-). Catalysed by dihydrolipoyl dehydrogenase: UGYR_09580, UGYR_13290; 2-oxoglutarate dehydrogenase E2 component (dihydrolipoamide succinyltransferase): UGYR_15495.
  Malonyl-[acyl-carrier protein] + Hexadecanoyl-[acp] <=> 3-Oxostearoyl-[acp]. Hexadecanoyl-[acp] + Malonyl-[acyl-carrier protein] <=> 3-Oxostearoyl-[acp] + Acyl-carrier protein + CO2 (R07762, EC 2.3.1.179, 2.3.1.41). Catalysed by 3-oxoacyl-[acyl-carrier-protein] synthase I: UGYR_05030; 3-oxoacyl-[acyl-carrier-protein] synthase II: UGYR_00285.
  3-Oxostearoyl-[acp] <=> (3R)-3-Hydroxyoctadecanoyl-[acyl-carrier protein]. 3-Oxostearoyl-[acp] + NADPH + H+ <=> (3R)-3-Hydroxyoctadecanoyl-[acyl-carrier protein] + NADP+ (R07763, EC 1.1.1.100). Catalysed by 3-oxoacyl-[acyl-carrier protein] reductase: fabG.
  (3R)-3-Hydroxyoctadecanoyl-[acyl-carrier protein] <=> (2E)-Octadecenoyl-[acp]. (3R)-3-Hydroxyoctadecanoyl-[acyl-carrier protein] <=> (2E)-Octadecenoyl-[acp] + H2O (R07764, EC 2.3.1.-, 4.2.1.-). Catalysed by 3-hydroxyacyl-[acyl-carrier-protein] dehydratase: UGYR_06650.
  (2E)-Octadecenoyl-[acp] <=> Octadecanoyl-[acyl-carrier protein]. (2E)-Octadecenoyl-[acp] + NADH + H+ <=> Octadecanoyl-[acyl-carrier protein] + NAD+ (R07765, EC 1.3.1.9). Catalysed by enoyl-[acyl-carrier protein] reductase I: UGYR_02140.
  Octanoic acid <=> [Lipoyl-carrier protein E2]-N6-octanoyl-L-lysine. ATP + Octanoic acid + Lipoyl-carrier protein E2 <=> [Lipoyl-carrier protein E2]-N6-octanoyl-L-lysine + AMP + Diphosphate (R12429, EC 6.3.1.20). Catalysed by lipoate---protein ligase: lplA (UGYR_02420).
  Retinol <=> Retinal. Retinol + NAD+ <=> Retinal + NADH + H+ (R02124, EC 1.1.1.1). Catalysed by S-(hydroxymethyl)glutathione dehydrogenase / alcohol dehydrogenase: UGYR_16010.
  CoA <=> Acyl-carrier protein. CoA + Apo-[acyl-carrier protein] <=> Adenosine 3',5'-bisphosphate + Acyl-carrier protein (R01625, EC 2.7.8.7). Catalysed by holo-[acyl-carrier protein] synthase: acpS (UGYR_06070); enterobactin synthetase component D / holo-[acyl-carrier protein] synthase: UGYR_03970.
  Acyl-carrier protein <=> Pantetheine 4'-phosphate. Acyl-carrier protein + H2O <=> Pantetheine 4'-phosphate + Apo-[acyl-carrier protein] (R01623, EC 3.1.4.14). Catalysed by acyl carrier protein phosphodiesterase: UGYR_14360.
  Pantetheine 4'-phosphate <=> Dephospho-CoA. Dephospho-CoA + H2O <=> Pantetheine 4'-phosphate + AMP (R03036, EC 3.6.1.9). Catalysed by nucleoside triphosphate diphosphatase: mazG (UGYR_13470).
  (S)-3-Hydroxybutanoyl-CoA <=> (R)-3-Hydroxybutanoyl-CoA (R03276, EC 5.1.2.3). Catalysed by 3-hydroxyacyl-CoA dehydrogenase / enoyl-CoA hydratase / 3-hydroxybutyryl-CoA epimerase: fadJ; 3-hydroxyacyl-CoA dehydrogenase / enoyl-CoA hydratase / 3-hydroxybutyryl-CoA epimerase / enoyl-CoA isomerase: fadB.
  Propanoyl-CoA <=> Propanoyl phosphate. Propanoyl-CoA + Orthophosphate <=> Propanoyl phosphate + CoA (R00921, EC 2.3.1.8). Catalysed by phosphate acetyltransferase: UGYR_04850.
  Propanoyl-CoA <=> 2-Methylacetoacetyl-CoA. Propanoyl-CoA + Acetyl-CoA <=> CoA + 2-Methylacetoacetyl-CoA (R00927, EC 2.3.1.16). Catalysed by acetyl-CoA acyltransferase: UGYR_05085, fadA.
  2,5-Dichloro-4-oxohex-2-enedioate <=> 2,5-Dichloro-carboxymethylenebut-2-en-4-olide. 2,5-Dichloro-carboxymethylenebut-2-en-4-olide + H2O <=> 2,5-Dichloro-4-oxohex-2-enedioate (R06835, EC 3.1.1.45). Catalysed by carboxymethylenebutenolidase: UGYR_08990.
  Fumarate <=> L-Aspartate. L-Aspartate <=> Fumarate + Ammonia (R00490, EC 4.3.1.1). Catalysed by aspartate ammonia-lyase: aspA (UGYR_11590).
  L-Glutamate <=> L-Glutamine. L-Glutamine + H2O <=> L-Glutamate + Ammonia (R00256, EC 3.5.1.2, 6.3.5.5). Catalysed by glutaminase: UGYR_03350, UGYR_07300; carbamoyl-phosphate synthase large subunit: carB; carbamoyl-phosphate synthase small subunit: UGYR_12945.
  L-Glutamate <=> D-Glutamate (R00260, EC 5.1.1.3). Catalysed by glutamate racemase: UGYR_09540.
  2-Oxoglutarate <=> L-Glutamate. 2 L-Glutamate + NADP+ <=> L-Glutamine + 2-Oxoglutarate + NADPH + H+ (R00114, EC 1.4.1.13). Catalysed by glutamate synthase (NADPH) large chain: gltB; glutamate synthase (NADPH) small chain: UGYR_08000.
  L-Glutamate <=> (S)-1-Pyrroline-5-carboxylate. (S)-1-Pyrroline-5-carboxylate + NAD+ + 2 H2O <=> L-Glutamate + NADH + H+ (R00707, EC 1.2.1.88). Catalysed by RHH-type transcriptional regulator, proline utilization regulon repressor / proline dehydrogenase / delta 1-pyrroline-5-carboxylate dehydrogenase: putA.
  Glyoxylate <=> Glycolate. Glycolate + NADP+ <=> Glyoxylate + NADPH + H+ (R00465, EC 1.1.1.79). Catalysed by glyoxylate/hydroxypyruvate reductase: ghrA.
  (4R)-4-Hydroxy-2-oxoglutarate <=> L-erythro-4-Hydroxyglutamate. L-erythro-4-Hydroxyglutamate + 2-Oxoglutarate <=> (4R)-4-Hydroxy-2-oxoglutarate + L-Glutamate (R05052, EC 2.6.1.1). Catalysed by aspartate aminotransferase: UGYR_16590.
  L-erythro-4-Hydroxyglutamate <=> L-1-Pyrroline-3-hydroxy-5-carboxylate. L-1-Pyrroline-3-hydroxy-5-carboxylate + NAD+ + 2 H2O <=> L-erythro-4-Hydroxyglutamate + NADH + H+ (R04444, EC 1.2.1.88). Catalysed by RHH-type transcriptional regulator, proline utilization regulon repressor / proline dehydrogenase / delta 1-pyrroline-5-carboxylate dehydrogenase: putA.
  L-erythro-4-Hydroxyglutamate <=> L-1-Pyrroline-3-hydroxy-5-carboxylate. L-1-Pyrroline-3-hydroxy-5-carboxylate + NADP+ + 2 H2O <=> L-erythro-4-Hydroxyglutamate + NADPH + H+ (R04445, EC 1.2.1.88). Catalysed by RHH-type transcriptional regulator, proline utilization regulon repressor / proline dehydrogenase / delta 1-pyrroline-5-carboxylate dehydrogenase: putA.
  L-erythro-4-Hydroxyglutamate <=> L-4-Hydroxyglutamate semialdehyde. L-erythro-4-Hydroxyglutamate + NADH + H+ <=> L-4-Hydroxyglutamate semialdehyde + NAD+ + H2O (R05051, EC 1.2.1.88). Catalysed by RHH-type transcriptional regulator, proline utilization regulon repressor / proline dehydrogenase / delta 1-pyrroline-5-carboxylate dehydrogenase: putA.
  Pyridoxine <=> Pyridoxine phosphate. ATP + Pyridoxine <=> ADP + Pyridoxine phosphate (R01909, EC 2.7.1.35). Catalysed by pyridoxine kinase: UGYR_02185.
  Glycine <=> L-2-Amino-3-oxobutanoic acid. Acetyl-CoA + Glycine <=> CoA + L-2-Amino-3-oxobutanoic acid (R00371, EC 2.3.1.29). Catalysed by glycine C-acetyltransferase: UGYR_09850.
  Glycine <=> L-Threonine. L-Threonine <=> Glycine + Acetaldehyde (R00751, EC 4.1.2.48). Catalysed by threonine aldolase: UGYR_16345.
  L-Threonine <=> L-2-Amino-3-oxobutanoic acid. L-Threonine + NAD+ <=> L-2-Amino-3-oxobutanoic acid + NADH + H+ (R01465, EC 1.1.1.103). Catalysed by threonine 3-dehydrogenase: tdh (UGYR_09845).
  Ammonia <=> Hydroxylamine. Ammonia + NAD+ + H2O <=> Hydroxylamine + NADH + H+ (R00143, EC 1.7.99.1). Catalysed by hydroxylamine reductase: UGYR_16355.
  Pyruvate <=> (S)-Lactate. (S)-Lactate + 2 Ferricytochrome c <=> Pyruvate + 2 Ferrocytochrome c + 2 H+ (R00196, EC 1.1.2.3). Catalysed by L-lactate dehydrogenase (cytochrome): lldD (UGYR_06390).
  Acetate <=> Acetyl adenylate. ATP + Acetate <=> Diphosphate + Acetyl adenylate (R00316, EC 6.2.1.1). Catalysed by acetyl-CoA synthetase: UGYR_11555.
  Acetyl adenylate <=> Acetyl-CoA. Acetyl adenylate + CoA <=> AMP + Acetyl-CoA (R00236, EC 6.2.1.1). Catalysed by acetyl-CoA synthetase: UGYR_11555.
  Methylphosphonate <=> alpha-D-Ribose 1-methylphosphonate 5-triphosphate. ATP + Methylphosphonate <=> alpha-D-Ribose 1-methylphosphonate 5-triphosphate + Adenine (R10185, EC 2.7.8.37). Catalysed by alpha-D-ribose 1-methylphosphonate 5-triphosphate synthase subunit PhnL: UGYR_12180; alpha-D-ribose 1-methylphosphonate 5-triphosphate synthase subunit PhnI: UGYR_12195; alpha-D-ribose 1-methylphosphonate 5-triphosphate synthase subunit PhnH: phnH (UGYR_12200); alpha-D-ribose 1-methylphosphonate 5-triphosphate synthase subunit PhnG: UGYR_12205.
  alpha-D-Ribose 1-methylphosphonate 5-triphosphate <=> alpha-D-Ribose 1-methylphosphonate 5-phosphate. alpha-D-Ribose 1-methylphosphonate 5-triphosphate + H2O <=> alpha-D-Ribose 1-methylphosphonate 5-phosphate + Diphosphate (R10186, EC 3.6.1.63). Catalysed by alpha-D-ribose 1-methylphosphonate 5-triphosphate diphosphatase: UGYR_12175.
  alpha-D-Ribose 1-methylphosphonate 5-phosphate <=> alpha-D-Ribose 1,2-cyclic phosphate 5-phosphate. alpha-D-Ribose 1-methylphosphonate 5-phosphate + S-Adenosyl-L-methionine + Reduced acceptor <=> alpha-D-Ribose 1,2-cyclic phosphate 5-phosphate + Methane + L-Methionine + 5'-Deoxyadenosine + Acceptor (R10204, EC 4.7.1.1). Catalysed by alpha-D-ribose 1-methylphosphonate 5-phosphate C-P lyase: UGYR_12190.
  alpha-D-Ribose 1,2-cyclic phosphate 5-phosphate <=> D-Ribose 1,5-bisphosphate. alpha-D-Ribose 1,2-cyclic phosphate 5-phosphate + H2O <=> D-Ribose 1,5-bisphosphate (R10205, EC 3.1.4.55). Catalysed by phosphoribosyl 1,2-cyclic phosphate phosphodiesterase: phnP (UGYR_12165).
  D-Ribose 1,5-bisphosphate <=> 5-Phospho-alpha-D-ribose 1-diphosphate. D-Ribose 1,5-bisphosphate + ATP <=> 5-Phospho-alpha-D-ribose 1-diphosphate + ADP (R06836, EC 2.7.4.23). Catalysed by ribose 1,5-bisphosphokinase: UGYR_12170.
  Acetyl phosphate <=> Acetate. Acetyl phosphate + H2O <=> Acetate + Orthophosphate (R00317, EC 3.6.1.7). Catalysed by acylphosphatase: UGYR_00125.
  Pyruvate <=> Acetyl-CoA. Acetyl-CoA + Formate <=> CoA + Pyruvate (R00212, EC 2.3.1.54). Catalysed by formate C-acetyltransferase: UGYR_07390, UGYR_16460.
  Pyruvate <=> (R)-Lactate. (R)-Lactate + NAD+ <=> Pyruvate + NADH + H+ (R00704, EC 1.1.1.28). Catalysed by D-lactate dehydrogenase (quinone): UGYR_15820; D-lactate dehydrogenase: UGYR_01990.
  Pyruvate <=> L-Cysteine. L-Cysteine + H2O <=> Hydrogen sulfide + Pyruvate + Ammonia (R00782, EC 4.4.1.1, 4.4.1.13). Catalysed by cystathionine gamma-lyase: UGYR_16205; cysteine-S-conjugate beta-lyase: UGYR_07570, UGYR_10775.
  L-Cystine <=> Thiocysteine. L-Cystine + H2O <=> Pyruvate + Ammonia + Thiocysteine (R02408, EC 4.4.1.1, 4.4.1.13). Catalysed by cystathionine gamma-lyase: UGYR_16205; cysteine-S-conjugate beta-lyase: UGYR_07570, UGYR_10775.
  L-Cysteate <=> 3-Sulfopyruvate. L-Cysteate + 2-Oxoglutarate <=> 3-Sulfopyruvate + L-Glutamate (R02433, EC 2.6.1.1). Catalysed by aspartate aminotransferase: UGYR_16590.
  D-Alanine <=> D-Alanyl-D-alanine. ATP + 2 D-Alanine <=> ADP + Orthophosphate + D-Alanyl-D-alanine (R01150, EC 6.3.2.4). Catalysed by D-alanine-D-alanine ligase: UGYR_03225, ddl (UGYR_13175).
  Pyruvate <=> Mercaptopyruvate. Mercaptopyruvate + Thioredoxin <=> Hydrogen sulfide + Pyruvate + Thioredoxin disulfide (R03105, EC 2.8.1.2). Catalysed by thiosulfate/3-mercaptopyruvate sulfurtransferase: sseA (UGYR_15870).
  D-Cysteine <=> Pyruvate. D-Cysteine + H2O <=> Hydrogen sulfide + Ammonia + Pyruvate (R01874, EC 4.4.1.15). Catalysed by D-cysteine desulfhydrase: UGYR_03525.
  3-Sulfinylpyruvate <=> 3-Sulfino-L-alanine. 3-Sulfino-L-alanine + 2-Oxoglutarate <=> 3-Sulfinylpyruvate + L-Glutamate (R02619, EC 2.6.1.1). Catalysed by aspartate aminotransferase: UGYR_16590.
  L-Cysteine + [Enzyme]-cysteine <=> [Enzyme]-S-sulfanylcysteine. [Enzyme]-cysteine + L-Cysteine <=> [Enzyme]-S-sulfanylcysteine + L-Alanine (R07460, EC 2.8.1.7). Catalysed by cysteine desulfurase: UGYR_05915.
  3-Sulfino-L-alanine <=> Hypotaurine. 3-Sulfino-L-alanine <=> Hypotaurine + CO2 (R02466, EC 4.1.1.15). Catalysed by glutamate decarboxylase: UGYR_03340.
  Taurine <=> L-Cysteate. L-Cysteate <=> Taurine + CO2 (R01682, EC 4.1.1.15). Catalysed by glutamate decarboxylase: UGYR_03340.
  Pyruvate <=> (R)-Lactate. (R)-Lactate + Quinone <=> Pyruvate + Hydroquinone (R11591, EC 1.1.5.12). Catalysed by D-lactate dehydrogenase (quinone): UGYR_15820.
  Mercaptopyruvate <=> L-Cysteine. L-Cysteine + 2-Oxoglutarate <=> Mercaptopyruvate + Glutamate (R00896, EC 2.6.1.1). Catalysed by aspartate aminotransferase: UGYR_16590.
  Methylglyoxal <=> Hydroxyacetone. Methylglyoxal + NADPH + H+ <=> Hydroxyacetone + NADP+ (R02528, EC 1.1.1.-). Catalysed by NADP-dependent alcohol dehydrogenase: UGYR_07585.
  Phosphoenolpyruvate <=> Pyruvate. Nucleoside triphosphate + Pyruvate <=> NDP + Phosphoenolpyruvate (R02320, EC 2.7.1.40). Catalysed by pyruvate kinase: UGYR_01030, UGYR_02315.
  Oxaloacetate <=> L-Aspartate. L-Aspartate + H2O + Oxygen <=> Oxaloacetate + Ammonia + Hydrogen peroxide (R00357, EC 1.4.3.16). Catalysed by L-aspartate oxidase: UGYR_06125.
  2-Oxoglutarate <=> Succinyl-CoA. 2-Oxoglutarate + CoA + NAD+ <=> Succinyl-CoA + CO2 + NADH + H+ (R08549, EC 1.2.1.105). Catalysed by 2-oxoglutarate dehydrogenase E1 component: UGYR_15490; dihydrolipoyl dehydrogenase: UGYR_09580, UGYR_13290; 2-oxoglutarate dehydrogenase E2 component (dihydrolipoamide succinyltransferase): UGYR_15495.
  D-Glutamate <=> D-Glutamine. D-Glutamine + H2O <=> D-Glutamate + Ammonia (R01579, EC 3.5.1.2). Catalysed by glutaminase: UGYR_03350, UGYR_07300.
  Long-chain acyl-[acyl-carrier protein] <=> 5'-Methylthioadenosine. Acyl-[acyl-carrier protein] + S-Adenosyl-L-methionine <=> Acyl-carrier protein + 5'-Methylthioadenosine + N-Acyl-L-homoserine lactone (R08940, EC 2.3.1.184). Catalysed by acyl homoserine lactone synthase: UGYR_00450.
  2-Methylprop-2-enoyl-CoA <=> (S)-3-Hydroxyisobutyryl-CoA. 2-Methylprop-2-enoyl-CoA + H2O <=> (S)-3-Hydroxyisobutyryl-CoA (R04224, EC 4.2.1.17). Catalysed by 3-hydroxyacyl-CoA dehydrogenase / enoyl-CoA hydratase / 3-hydroxybutyryl-CoA epimerase: fadJ; 3-hydroxyacyl-CoA dehydrogenase / enoyl-CoA hydratase / 3-hydroxybutyryl-CoA epimerase / enoyl-CoA isomerase: fadB.
  D-Phenylalanine <=> Phenylpyruvate. D-Phenylalanine + H2O + Quinone <=> Phenylpyruvate + Ammonia + Hydroquinone (R01374, EC 1.4.5.1). Catalysed by D-amino-acid dehydrogenase: UGYR_01145.
  L-Phenylalanine <=> Phenethylamine. L-Phenylalanine <=> Phenethylamine + CO2 (R00699, EC 4.1.1.28). Catalysed by aromatic-L-amino-acid/L-tryptophan decarboxylase: UGYR_01810.
  Itaconate <=> Itaconyl-CoA. ATP + Itaconate + CoA <=> ADP + Orthophosphate + Itaconyl-CoA (R02404, EC 6.2.1.5). Catalysed by succinyl-CoA synthetase alpha subunit: UGYR_15505; succinyl-CoA synthetase beta subunit: sucC.
  Glycerone phosphate <=> Methylglyoxal. Glycerone phosphate <=> Methylglyoxal + Orthophosphate (R01016, EC 4.2.3.3). Catalysed by methylglyoxal synthase: UGYR_00100.
  D-Ribulose 5-phosphate <=> D-Ribulose. ATP + D-Ribulose <=> ADP + D-Ribulose 5-phosphate (R01526, EC 2.7.1.47). Catalysed by D-ribulokinase: UGYR_06350.
  GTP <=> GMP. GTP + H2O <=> GMP + Diphosphate (R00426, EC 3.6.1.9). Catalysed by nucleoside triphosphate diphosphatase: mazG.
  GTP <=> Guanosine 3'-diphosphate 5'-triphosphate. ATP + GTP <=> AMP + Guanosine 3'-diphosphate 5'-triphosphate (R00429, EC 2.7.6.5). Catalysed by GTP pyrophosphokinase: relA (UGYR_13465); GTP diphosphokinase / guanosine-3',5'-bis(diphosphate) 3'-diphosphatase: UGYR_10000.
  Guanosine 3'-diphosphate 5'-triphosphate <=> Guanosine 3',5'-bis(diphosphate). Guanosine 3'-diphosphate 5'-triphosphate + H2O <=> Guanosine 3',5'-bis(diphosphate) + Orthophosphate (R03409, EC 3.6.1.11, 3.6.1.40). Catalysed by exopolyphosphatase / guanosine-5'-triphosphate,3'-diphosphate pyrophosphatase: UGYR_05615, UGYR_09435.
  Guanosine 3',5'-bis(diphosphate) <=> GDP. Guanosine 3',5'-bis(diphosphate) + H2O <=> GDP + Diphosphate (R00336, EC 3.1.7.2). Catalysed by GTP diphosphokinase / guanosine-3',5'-bis(diphosphate) 3'-diphosphatase: UGYR_10000.
  GDP <=> GTP. GTP + Pyruvate <=> GDP + Phosphoenolpyruvate (R00430, EC 2.7.1.40). Catalysed by pyruvate kinase: UGYR_01030, UGYR_02315.
  GTP <=> 3',5'-Cyclic GMP. GTP <=> 3',5'-Cyclic GMP + Diphosphate (R00434, EC 4.6.1.1). Catalysed by adenylate cyclase, class 1: cyaA (UGYR_09305); adenylate cyclase, class 2: UGYR_15825.
  3',5'-Cyclic GMP <=> GMP. 3',5'-Cyclic GMP + H2O <=> GMP (R01234, EC 3.1.4.17). Catalysed by 3',5'-cyclic-nucleotide phosphodiesterase: UGYR_15420.
  GMP <=> Guanosine. ATP + Guanosine <=> ADP + GMP (R01228, EC 2.7.1.73). Catalysed by inosine kinase: UGYR_14740.
  Guanine <=> GMP. GMP + Diphosphate <=> Guanine + 5-Phospho-alpha-D-ribose 1-diphosphate (R01229, EC 2.4.2.22, 2.4.2.8). Catalysed by hypoxanthine phosphoribosyltransferase: UGYR_13335; xanthine phosphoribosyltransferase: UGYR_14215.
  Xanthine <=> Xanthosine 5'-phosphate. Xanthosine 5'-phosphate + Diphosphate <=> Xanthine + 5-Phospho-alpha-D-ribose 1-diphosphate (R02142, EC 2.4.2.22, 2.4.2.8). Catalysed by hypoxanthine phosphoribosyltransferase: UGYR_13335; xanthine phosphoribosyltransferase: UGYR_14215.
  Xanthosine 5'-phosphate <=> Xanthosine. Xanthosine 5'-phosphate + H2O <=> Xanthosine + Orthophosphate (R02719, EC 3.1.3.5). Catalysed by 5'-nucleotidase: UGYR_15290; 5'/3'-nucleotidase: surE; 5'-nucleotidase / UDP-sugar diphosphatase: ushA.
  Xanthosine <=> Xanthine. Xanthosine + Orthophosphate <=> Xanthine + alpha-D-Ribose 1-phosphate (R02297, EC 2.4.2.1). Catalysed by purine-nucleoside phosphorylase: deoD; purine/pyrimidine-nucleoside phosphorylase: UGYR_14295.
  dGTP <=> dGMP. dGTP + H2O <=> dGMP + Diphosphate (R01855, EC 3.6.1.-). Catalysed by XTP/dITP diphosphohydrolase: UGYR_07285.
  dGTP <=> Deoxyguanosine. dGTP + H2O <=> Deoxyguanosine + Triphosphate (R01856, EC 3.1.5.1). Catalysed by dGTPase: UGYR_13445.
  Deoxyguanosine <=> dGMP. dGMP + H2O <=> Deoxyguanosine + Orthophosphate (R01968, EC 3.1.3.5, 3.1.3.89). Catalysed by 5'-nucleotidase: UGYR_15290; 5'/3'-nucleotidase: surE; 5'-nucleotidase: UGYR_04550; 5'-deoxynucleotidase: UGYR_04820; 5'-nucleotidase / UDP-sugar diphosphatase: ushA.
  Deoxyguanosine <=> Guanine. Deoxyguanosine + Orthophosphate <=> Guanine + 2-Deoxy-D-ribose 1-phosphate (R01969, EC 2.4.2.1). Catalysed by purine-nucleoside phosphorylase: deoD.
  GTP <=> dGTP. GTP + Formate <=> dGTP + CO2 + H2O (R11633, EC 1.1.98.6). Catalysed by ribonucleoside-triphosphate reductase (formate): UGYR_12215.
  Dihydrofolate <=> Folate. Dihydrofolate + NAD+ <=> Folate + NADH + H+ (R02235, EC 1.5.1.3). Catalysed by dihydrofolate reductase: folA.
  Folate <=> Tetrahydrofolate. Tetrahydrofolate + 2 NAD+ <=> Folate + 2 NADH + 2 H+ (R00937, EC 1.5.1.3). Catalysed by dihydrofolate reductase: folA.
  Tetrahydrofolate <=> 10-Formyltetrahydrofolate. 10-Formyltetrahydrofolate + H2O <=> Formate + Tetrahydrofolate (R00944, EC 3.5.1.10). Catalysed by formyltetrahydrofolate deformylase: UGYR_01295.
  Folinic acid <=> 5,10-Methenyltetrahydrofolate. ATP + Folinic acid + H+ <=> ADP + Orthophosphate + 5,10-Methenyltetrahydrofolate (R02301, EC 6.3.3.2). Catalysed by 5-formyltetrahydrofolate cyclo-ligase: UGYR_07135.
  Tetrahydrofolate <=> 10-Formyltetrahydrofolate. L-Methionyl-tRNA + 10-Formyltetrahydrofolate <=> Tetrahydrofolate + N-Formylmethionyl-tRNA (R03940, EC 2.1.2.9). Catalysed by methionyl-tRNA formyltransferase: fmt (UGYR_11485).
  Tetrahydrofolate <=> 5,10-Methenyltetrahydrofolate. 5'-Phosphoribosylglycinamide + 5,10-Methenyltetrahydrofolate + H2O <=> 5'-Phosphoribosyl-N-formylglycinamide + Tetrahydrofolate (R04326, EC 2.1.2.2). Catalysed by phosphoribosylglycinamide formyltransferase 1: purN.
  Folate <=> Tetrahydrofolate. Tetrahydrofolate + 2 NADP+ <=> Folate + 2 NADPH + 2 H+ (R00940, EC 1.5.1.3). Catalysed by dihydrofolate reductase: folA.
  Dihydrofolate <=> Folate. Dihydrofolate + NADP+ <=> Folate + NADPH + H+ (R02236, EC 1.5.1.3). Catalysed by dihydrofolate reductase: folA.
  Thiosulfate <=> Sulfite. Thiosulfate + Cyanide ion <=> Sulfite + Thiocyanate (R01931, EC 2.8.1.1). Catalysed by thiosulfate/3-mercaptopyruvate sulfurtransferase: sseA; thiosulfate sulfurtransferase: glpE (UGYR_10910).
  P1,P4-Bis(5'-adenosyl)tetraphosphate <=> ADP. P1,P4-Bis(5'-adenosyl)tetraphosphate + H2O <=> 2 ADP (R00125, EC 3.6.1.41). Catalysed by bis(5'-nucleosyl)-tetraphosphatase (symmetrical): apaH (UGYR_12980).
  AMP <=> Adenine. AMP + H2O <=> Adenine + D-Ribose 5-phosphate (R00182, EC 3.2.2.4). Catalysed by AMP nucleosidase: UGYR_01785; pyrimidine/purine-5'-nucleotide nucleosidase: UGYR_06755.
  Adenosine <=> Adenine. Adenosine + Orthophosphate <=> Adenine + alpha-D-Ribose 1-phosphate (R01561, EC 2.4.2.1). Catalysed by purine-nucleoside phosphorylase: deoD; purine-nucleoside/S-methyl-5'-thioadenosine phosphorylase / adenosine deaminase: UGYR_14065; purine/pyrimidine-nucleoside phosphorylase: UGYR_14295.
  AMP <=> Adenine. AMP + Diphosphate <=> Adenine + 5-Phospho-alpha-D-ribose 1-diphosphate (R00190, EC 2.4.2.7). Catalysed by adenine phosphoribosyltransferase: UGYR_11200, UGYR_14675.
  ATP <=> AMP. ATP + H2O <=> AMP + Diphosphate (R00087, EC 3.6.1.9). Catalysed by nucleoside triphosphate diphosphatase: mazG.
  ATP <=> 3',5'-Cyclic AMP. ATP <=> 3',5'-Cyclic AMP + Diphosphate (R00089, EC 4.6.1.1). Catalysed by adenylate cyclase, class 1: cyaA; adenylate cyclase, class 2: UGYR_15825.
  3',5'-Cyclic AMP <=> AMP. 3',5'-Cyclic AMP + H2O <=> AMP (R00191, EC 3.1.4.17). Catalysed by 3',5'-cyclic-nucleotide phosphodiesterase: UGYR_15420.
  dATP <=> dADP. dATP + Pyruvate <=> dADP + Phosphoenolpyruvate (R01138, EC 2.7.1.40). Catalysed by pyruvate kinase: UGYR_01030, UGYR_02315.
  dADP <=> dAMP. ATP + dAMP <=> ADP + dADP (R01547, EC 2.7.4.3). Catalysed by adenylate kinase: adk.
  dAMP <=> Deoxyadenosine. dAMP + H2O <=> Deoxyadenosine + Orthophosphate (R02088, EC 3.1.3.5, 3.1.3.89). Catalysed by 5'-nucleotidase: UGYR_15290; 5'/3'-nucleotidase: surE; 5'-nucleotidase: UGYR_04550; 5'-deoxynucleotidase: UGYR_04820; 5'-nucleotidase / UDP-sugar diphosphatase: ushA.
  Deoxyadenosine <=> Deoxyinosine. Deoxyadenosine + H2O <=> Deoxyinosine + Ammonia (R02556, EC 3.5.4.4). Catalysed by adenosine deaminase: UGYR_01705.
  Deoxyadenosine <=> Adenine. Deoxyadenosine + Orthophosphate <=> Adenine + 2-Deoxy-D-ribose 1-phosphate (R02557, EC 2.4.2.1). Catalysed by purine-nucleoside phosphorylase: deoD.
  ATP <=> dATP. ATP + Formate <=> dATP + CO2 + H2O (R11634, EC 1.1.98.6). Catalysed by ribonucleoside-triphosphate reductase (formate): UGYR_12215.
  L-Methionine <=> L-Methionine S-oxide. L-Methionine + Thioredoxin disulfide + H2O <=> L-Methionine S-oxide + Thioredoxin (R02025, EC 1.8.4.14). Catalysed by L-methionine (R)-S-oxide reductase: UGYR_02670.
  Cob(I)yrinate a,c diamide <=> Adenosyl cobyrinate a,c diamide. Cob(I)yrinate a,c diamide + ATP <=> Adenosyl cobyrinate a,c diamide + Triphosphate (R05220, EC 2.5.1.17). Catalysed by cob(I)alamin adenosyltransferase: UGYR_01535.
  1-(5'-Phosphoribosyl)-5-amino-4-imidazolecarboxamide <=> 5-Amino-4-imidazolecarboxyamide. 1-(5'-Phosphoribosyl)-5-amino-4-imidazolecarboxamide + Diphosphate <=> 5-Amino-4-imidazolecarboxyamide + 5-Phospho-alpha-D-ribose 1-diphosphate (R04378, EC 2.4.2.7). Catalysed by adenine phosphoribosyltransferase: UGYR_11200, UGYR_14675.
  IMP <=> Inosine. ATP + Inosine <=> ADP + IMP (R01131, EC 2.7.1.73). Catalysed by inosine kinase: UGYR_14740.
  Hypoxanthine <=> Deoxyinosine. Deoxyinosine + Orthophosphate <=> Hypoxanthine + 2-Deoxy-D-ribose 1-phosphate (R02748, EC 2.4.2.1). Catalysed by purine-nucleoside phosphorylase: deoD.
  IMP <=> Hypoxanthine. IMP + Diphosphate <=> Hypoxanthine + 5-Phospho-alpha-D-ribose 1-diphosphate (R01132, EC 2.4.2.8). Catalysed by hypoxanthine phosphoribosyltransferase: UGYR_13335.
  IMP <=> GMP. IMP + Ammonia + NADP+ <=> GMP + NADPH + H+ (R01134, EC 1.7.1.7). Catalysed by GMP reductase: UGYR_13235.
  Dimethylallyl diphosphate <=> tRNA containing 6-isopentenyladenosine. Dimethylallyl diphosphate + tRNA adenine <=> Diphosphate + tRNA containing 6-isopentenyladenosine (R01122, EC 2.5.1.75). Catalysed by tRNA dimethylallyltransferase: miaA (UGYR_11750).
  3-Methyl-2-oxobutanoic acid <=> L-Valine. L-Valine + Pyruvate <=> 3-Methyl-2-oxobutanoic acid + L-Alanine (R01215, EC 2.6.1.66). Catalysed by valine--pyruvate aminotransferase: avtA (UGYR_10415); alanine-synthesizing transaminase: UGYR_04815.
  2-Oxobutanoate <=> Propanoyl-CoA. 2-Oxobutanoate + CoA <=> Propanoyl-CoA + Formate (R06987, EC 2.3.1.54). Catalysed by formate C-acetyltransferase: UGYR_07390, UGYR_16460.
  D-Fructose <=> D-Fructose 6-phosphate. ATP + D-Fructose <=> ADP + D-Fructose 6-phosphate (R00760, EC 2.7.1.4). Catalysed by fructokinase: UGYR_14305.
  D-Fructose 1-phosphate <=> Glycerone phosphate. D-Fructose 1-phosphate <=> Glycerone phosphate + D-Glyceraldehyde (R02568, EC 4.1.2.13). Catalysed by fructose-bisphosphate aldolase, class II: UGYR_07170.
  D-Fructose 1-phosphate <=> D-Fructose 1,6-bisphosphate. ATP + D-Fructose 1-phosphate <=> ADP + D-Fructose 1,6-bisphosphate (R13203, EC 2.7.1.56). Catalysed by 1-phosphofructokinase: fruK (UGYR_04140).
  D-Mannose <=> D-Mannose 6-phosphate. Protein N(pi)-phospho-L-histidine + D-Mannose <=> Protein histidine + D-Mannose 6-phosphate (R02630, EC 2.7.1.191). Catalysed by mannose PTS system EIIAB component: UGYR_03035; mannose PTS system EIIC component: UGYR_03040; mannose PTS system EIID component: UGYR_03045.
  D-Fructose <=> D-Fructose 1-phosphate. Protein N(pi)-phospho-L-histidine + D-Fructose <=> Protein histidine + D-Fructose 1-phosphate (R03232, EC 2.7.1.202). Catalysed by fructose PTS system EIIBC or EIIC component: UGYR_04135.
  alpha-D-Glucose <=> beta-D-Glucose (R01602, EC 5.1.3.3). Catalysed by aldose 1-epimerase: galM.
  beta-D-Glucose <=> beta-D-Glucose 6-phosphate. ATP + beta-D-Glucose <=> ADP + beta-D-Glucose 6-phosphate (R01600, EC 2.7.1.2). Catalysed by glucokinase: glk.
  alpha-D-Glucose 6-phosphate <=> alpha-D-Glucose. Protein N(pi)-phospho-L-histidine + D-Glucose <=> Protein histidine + alpha-D-Glucose 6-phosphate (R02738, EC 2.7.1.199). Catalysed by sugar PTS system EIIA component: UGYR_05330; glucose PTS system EIICB or EIICBA component: UGYR_00315.

This pathway is Metabolic pathways - Yersinia ruckeri Big Creek 74 (serotype O2).
KEGG pathway yrb01100
